One subsystem of 159 (SBRG/bigg_models), a genome-scale metabolic model of an organism or community that the file does not name: 3 reactions and 5 genes.

1. Penicillin transport via outer membrane porin
   Penicillin G [extracellular] ⇌ Penicillin G [periplasm]
   Genes: SbBS512_E0238 or SbBS512_E2389 or SbBS512_E1614 or SbBS512_E0724

2. Penicillin Amidase, EC 3.5.1.11
   H2O + Penicillin G ⇌ Phenylacetic acid + 6 Aminopenicillanic acid  (periplasm)
   Genes: pac

3. 6 aminopenicillanic acid transport via outer membrane porin
   6 Aminopenicillanic acid [extracellular] ⇌ 6 Aminopenicillanic acid [periplasm]
   Genes: SbBS512_E0238 or SbBS512_E2389 or SbBS512_E1614 or SbBS512_E0724

Genes: SbBS512_E0238, SbBS512_E2389, SbBS512_E1614, SbBS512_E0724, pac

Subsystem: penicillin breakdown